Generated from BioCyc Pathway/Genome Database (SystemsBioinformatics/pub-data): long-chain fatty acid activation
Organism: Pseudomonas putida KT2440
3 reactions and 8 genes.

reaction | equation | compartment | EC | gene rule | PMID
RXN-7904-CPD-13792/ATP/CO-A//CPD-17365/AMP/PPI.38. | CoA + ATP + (7Z,10Z,13Z,16Z,19Z)-docosa-7,10,13,16,19-pentenoate -> (4Z,7Z,10Z,13Z,16Z)-docosapentaenoyl-CoA + AMP + diphosphate | CCO-CYTOSOL | 6.2.1.3 | (PP_2213) or (PP_2709) or (PP_3724) or (PP_4063) or (PP_2038) or (PP_4549) or (PP_4550) or (PP_3458) | -
RXN-7904-ARACHIDIC_ACID/ATP/CO-A//CPD-9965/AMP/PPI.42. | arachidate + CoA + ATP -> icosanoyl-CoA + AMP + diphosphate | CCO-CYTOSOL | 6.2.1.3 | (PP_2213) or (PP_2709) or (PP_3724) or (PP_4063) or (PP_2038) or (PP_4549) or (PP_4550) or (PP_3458) | -
RXN-7904-CPD-7836/ATP/CO-A//TETRADECANOYL-COA/AMP/PPI.45. | CoA + ATP + myristate -> myristoyl-CoA + AMP + diphosphate | CCO-CYTOSOL | 6.2.1.3 | (PP_2213) or (PP_2709) or (PP_3724) or (PP_4063) or (PP_2038) or (PP_4549) or (PP_4550) or (PP_3458) | -

Genes: PP_2213, PP_2709, PP_3724, PP_4063, PP_2038, PP_4549, PP_4550, PP_3458